Pathway: Sulfur metabolism - Agathobacter rectalis M104/1
KEGG pathway era00920
Organism: Agathobacter rectalis M104/1 (Prokaryotes > Bacteria > Clostridia > Agathobacter)
Genes are placed on KEGG's reference pathway by orthology. The organism may not use every step.
Class: Metabolism > Energy metabolism

Sulfur is an essential element for life and the metabolism of organic sulfur compounds plays an important role in the global sulfur cycle. Sulfur occurs in various oxidation states ranging from +6 in sulfate to -2 in sulfide (H2S). Sulfate reduction can occur in both an energy consuming assimilatory pathway and an energy producing dissimilatory pathway. The assimilatory pathway, which is found in a wide range of organisms, produces reduced sulfur compounds for the biosynthesis of S-containing amino acids and does not lead to direct excretion of sulfide. In the dissimilatory pathway, which is restricted to obligatory anaerobic bacterial and archaeal lineages, sulfate (or sulfur) is the terminal electron acceptor of the respiratory chain producing large quantities of inorganic sulfide. Both pathways start from the activation of sulfate by reaction with ATP to form adenylyl sulfate (APS). In the assimilatory pathway APS is converted to 3'-phosphoadenylyl sulfate (PAPS) and then reduced to sulfite, and sulfite is further reduced to sulfide by the assimilatory sulfite reductase. In the dissimilatory pathway APS is directly reduced to sulfite, and sulfite is further reduced to sulfide by the dissimilatory sulfite reductase. The capacity for oxidation of sulfur is quite widespread among bacteria and archaea, comprising phototrophs and chemolithoautotrophs. The SOX (sulfur-oxidation) system is a well-known sulfur oxidation pathway and is found in both photosynthetic and non-photosynthetic sulfur-oxidizing bacteria. Green sulfur bacteria and purple sulfur bacteria carry out anoxygenic photosynthesis with reduced sulfur compounds such as sulfide and elemental sulfur, as well as thiosulfate (in some species with the SOX system), as the electron donor for photoautotrophic growth. In some chemolithoautotrophic sulfur oxidizers (such as Thiobacillus denitrificans), it has been suggested that dissimilatory sulfur reduction enzymes operate in the reverse direction, forming a sulfur oxidation pathway from sulfite to APS and then to sulfate.

## Cysteine biosynthesis, serine => cysteine (module M00021, complete in this genome)
1) L-Serine => O-Acetyl-L-serine. L-Serine + Acetyl-CoA <=> O-Acetyl-L-serine + CoA (R00586, EC 2.3.1.30). Catalysed by serine O-acetyltransferase: ERE_05640, ERE_11130.
2) O-Acetyl-L-serine + Hydrogen sulfide => L-Cysteine. O-Acetyl-L-serine + Hydrogen sulfide <=> L-Cysteine + Acetate (R00897, EC 2.5.1.47). Catalysed by cysteine synthase: ERE_07550.

## Further reactions
* Sulfate <=> Adenylyl sulfate. ATP + Sulfate <=> Diphosphate + Adenylyl sulfate (R00529, EC 2.7.7.4). Catalysed by sulfate adenylyltransferase subunit 1: ERE_07470; sulfate adenylyltransferase subunit 2: ERE_07480.
* Sulfite <=> Hydrogen sulfide. Hydrogen sulfide + 3 NADP+ + 3 H2O <=> Sulfite + 3 NADPH + 3 H+ (R00858, EC 1.8.1.2). Catalysed by anaerobic sulfite reductase subunit C: ERE_22000.
* Adenylyl sulfate <=> Sulfite. AMP + Sulfite + FAD <=> Adenylyl sulfate + FADH2 (R08553, EC 1.8.99.2). Catalysed by adenylylsulfate reductase, subunit A: ERE_07500; adenylylsulfate reductase, subunit B: ERE_07490.
* 3'-Phosphoadenylyl sulfate => Adenylyl sulfate. 3'-Phosphoadenylyl sulfate + H2O <=> Adenylyl sulfate + Orthophosphate (R00508, EC 3.1.3.7). Catalysed by bifunctional oligoribonuclease and PAP phosphatase NrnA: ERE_29530.
* Sulfite <=> Hydrogen sulfide. Sulfite + 3 NADH + 3 H+ <=> Hydrogen sulfide + 3 NAD+ + 3 H2O (R10146). Catalysed by anaerobic sulfite reductase subunit C: ERE_22000.
* Thiosulfate => Sulfite. Thiosulfate + Cyanide ion <=> Sulfite + Thiocyanate (R01931, EC 2.8.1.1). Catalysed by thiosulfate sulfurtransferase: ERE_21870.
* L-Homoserine => O-Succinyl-L-homoserine. Succinyl-CoA + L-Homoserine <=> CoA + O-Succinyl-L-homoserine (R01777, EC 2.3.1.46). Catalysed by homoserine O-succinyltransferase/O-acetyltransferase: ERE_30990.

## Other genes on the map
* ERE_07540: sulfate/thiosulfate-binding protein [K23163]
* ERE_07530: sulfate ABC transporter, permease protein CysT [K02046]
* ERE_07520: sulfate ABC transporter, permease protein [K02047]
* ERE_07510: sulfate ABC transporter, ATP-binding protein [K02045; EC 7.3.2.3]
* ERE_05020: cysteine synthase

## Modules complete in this genome
* Cysteine biosynthesis, serine => cysteine (M00021)
